A KEGG organism pathway
Organism: Paraburkholderia phenoliruptrix (Prokaryotes > Bacteria > Betaproteobacteria > Paraburkholderia) (part 8 of 10)
The steps and any description are KEGG's general ones. This genome's genes are matched to them by orthology.

Further reactions:
* L-Methionine <=> Methanethiol. O-Acetyl-L-homoserine + Methanethiol <=> L-Methionine + Acetate (R00651, EC 2.5.1.49). Catalysed by O-acetylhomoserine (thiol)-lyase: BUPH_01042, BUPH_03004, BUPH_04748.
* Methanethiol <=> Hydrogen sulfide. Methanethiol + Oxygen + H2O <=> Hydrogen sulfide + Formaldehyde + Hydrogen peroxide (R01851, EC 1.8.3.4). Catalysed by methanethiol oxidase: BUPH_00171.
* Thiosulfate <=> Sulfite. Thiosulfate + Cyanide ion <=> Sulfite + Thiocyanate (R01931, EC 2.8.1.1). Catalysed by thiosulfate/3-mercaptopyruvate sulfurtransferase: BUPH_01515.
* Sulfate <=> Adenylyl sulfate. ADP + Sulfate <=> Orthophosphate + Adenylyl sulfate (R00530, EC 2.7.7.5). Catalysed by sulfate adenylyltransferase (ADP) / ATP adenylyltransferase: BUPH_00512.
* Adenylyl sulfate <=> P1,P4-Bis(5'-adenosyl)tetraphosphate. Adenylyl sulfate + ATP <=> Sulfate + P1,P4-Bis(5'-adenosyl)tetraphosphate (R01618, EC 2.7.7.53). Catalysed by sulfate adenylyltransferase (ADP) / ATP adenylyltransferase: BUPH_00512.
* P1,P4-Bis(5'-adenosyl)tetraphosphate <=> ADP. P1,P4-Bis(5'-adenosyl)tetraphosphate + H2O <=> 2 ADP (R00125, EC 3.6.1.41). Catalysed by bis(5'-nucleosyl)-tetraphosphatase (symmetrical): apaH (BUPH_04543).
* AMP <=> Adenine. AMP + H2O <=> Adenine + D-Ribose 5-phosphate (R00182, EC 3.2.2.4). Catalysed by AMP nucleosidase: BUPH_01507.
* AMP <=> Adenosine. ATP + Adenosine <=> ADP + AMP (R00185, EC 2.7.1.20). Catalysed by adenosine kinase: BUPH_03598.
* Adenosine <=> Adenine. Adenosine + H2O <=> Adenine + D-Ribose (R01245, EC 3.2.2.1). Catalysed by purine nucleosidase: BUPH_06110.
* Adenosine <=> Adenine. Adenosine + Orthophosphate <=> Adenine + alpha-D-Ribose 1-phosphate (R01561, EC 2.4.2.1). Catalysed by purine-nucleoside/S-methyl-5'-thioadenosine phosphorylase / adenosine deaminase: BUPH_02265; purine/pyrimidine-nucleoside phosphorylase: BUPH_01538.
* AMP <=> Adenine. AMP + Diphosphate <=> Adenine + 5-Phospho-alpha-D-ribose 1-diphosphate (R00190, EC 2.4.2.7). Catalysed by adenine phosphoribosyltransferase: BUPH_04216.
* P1,P4-Bis(5'-adenosyl)tetraphosphate <=> ADP. ADP + ATP <=> Orthophosphate + P1,P4-Bis(5'-adenosyl)tetraphosphate (R00126, EC 2.7.7.53). Catalysed by sulfate adenylyltransferase (ADP) / ATP adenylyltransferase: BUPH_00512.
* 3',5'-Cyclic AMP <=> AMP. 3',5'-Cyclic AMP + H2O <=> AMP (R00191, EC 3.1.4.53). Catalysed by 3',5'-cyclic-AMP phosphodiesterase: BUPH_02927.
* dATP <=> dADP. dATP + Pyruvate <=> dADP + Phosphoenolpyruvate (R01138, EC 2.7.1.40). Catalysed by pyruvate kinase: BUPH_03452, BUPH_06434.
* dADP <=> dAMP. ATP + dAMP <=> ADP + dADP (R01547, EC 2.7.4.3). Catalysed by adenylate kinase: BUPH_03377.
* dAMP <=> Deoxyadenosine. dAMP + H2O <=> Deoxyadenosine + Orthophosphate (R02088, EC 3.1.3.5). Catalysed by 5'-nucleotidase: BUPH_04246; 5'/3'-nucleotidase: BUPH_02272.
* Dimethyl sulfone <=> Methanesulfonic acid. Dimethyl sulfone + 2 Reduced FMN + 2 Oxygen <=> Methanesulfonic acid + Formaldehyde + 2 FMN + 2 H2O (R10203, EC 1.14.14.35). Catalysed by dimethylsulfone monooxygenase: BUPH_01725.
* Methanesulfonic acid <=> Sulfite. Methanesulfonic acid + NADH + H+ + Oxygen <=> Formaldehyde + NAD+ + Sulfite + H2O (R09513, EC 1.14.13.111). Catalysed by toluene monooxygenase system ferredoxin subunit: BUPH_05040.
* Methanesulfonic acid <=> Sulfite. Methanesulfonic acid + Reduced FMN + Oxygen <=> FMN + Sulfite + H2O + Formaldehyde (R10206, EC 1.14.14.34, 1.14.14.5). Catalysed by FMN reductase: BUPH_00453, BUPH_01724; alkanesulfonate monooxygenase: BUPH_00067, BUPH_02356.
* L-Methionine <=> L-Methionine S-oxide. L-Methionine + Thioredoxin disulfide + H2O <=> L-Methionine S-oxide + Thioredoxin (R02025, EC 1.8.4.14). Catalysed by L-methionine (R)-S-oxide reductase: BUPH_05210.
* Cob(I)yrinate a,c diamide <=> Adenosyl cobyrinate a,c diamide. Cob(I)yrinate a,c diamide + ATP <=> Adenosyl cobyrinate a,c diamide + Triphosphate (R05220, EC 2.5.1.17). Catalysed by cob(I)alamin adenosyltransferase: BUPH_04323; cob(I)alamin adenosyltransferase: BUPH_05993.
* 1-(5'-Phosphoribosyl)-5-amino-4-imidazolecarboxamide <=> 5-Amino-4-imidazolecarboxyamide. 1-(5'-Phosphoribosyl)-5-amino-4-imidazolecarboxamide + Diphosphate <=> 5-Amino-4-imidazolecarboxyamide + 5-Phospho-alpha-D-ribose 1-diphosphate (R04378, EC 2.4.2.7). Catalysed by adenine phosphoribosyltransferase: BUPH_04216.
* Inosine <=> Hypoxanthine. Inosine + H2O <=> Hypoxanthine + D-Ribose (R01770, EC 3.2.2.1). Catalysed by purine nucleosidase: BUPH_06110.
* Hypoxanthine <=> Adenine. Adenine + H2O <=> Hypoxanthine + Ammonia (R01244, EC 3.5.4.2). Catalysed by adenine deaminase: BUPH_02659, BUPH_02671, BUPH_03245.
* IMP <=> Hypoxanthine. IMP + Diphosphate <=> Hypoxanthine + 5-Phospho-alpha-D-ribose 1-diphosphate (R01132, EC 2.4.2.8). Catalysed by hypoxanthine phosphoribosyltransferase: BUPH_03609.
* Dimethylallyl diphosphate <=> tRNA containing 6-isopentenyladenosine. Dimethylallyl diphosphate + tRNA adenine <=> Diphosphate + tRNA containing 6-isopentenyladenosine (R01122, EC 2.5.1.75). Catalysed by tRNA dimethylallyltransferase: BUPH_04351.
* 3-Methyl-2-oxobutanoic acid <=> L-Valine. L-Valine + Pyruvate <=> 3-Methyl-2-oxobutanoic acid + L-Alanine (R01215, EC 2.6.1.66). Catalysed by alanine-synthesizing transaminase: BUPH_02303.
* alpha-D-Glucose <=> D-Fructose (R00878, EC 5.3.1.5). Catalysed by xylose isomerase: BUPH_01626.
* D-Fructose <=> D-Fructose 6-phosphate. ATP + D-Fructose <=> ADP + D-Fructose 6-phosphate (R00760, EC 2.7.1.4). Catalysed by fructokinase: BUPH_04057, BUPH_06791.
* D-Fructose 1-phosphate <=> Glycerone phosphate. D-Fructose 1-phosphate <=> Glycerone phosphate + D-Glyceraldehyde (R02568, EC 4.1.2.13). Catalysed by fructose-bisphosphate aldolase, class I: BUPH_00206; fructose-bisphosphate aldolase, class II: BUPH_00541, BUPH_03450.
* D-Fructose 1-phosphate <=> D-Fructose 1,6-bisphosphate. ATP + D-Fructose 1-phosphate <=> ADP + D-Fructose 1,6-bisphosphate (R13203, EC 2.7.1.56). Catalysed by 1-phosphofructokinase: BUPH_00836.
* D-Mannose <=> D-Mannose 6-phosphate. Protein N(pi)-phospho-L-histidine + D-Mannose <=> Protein histidine + D-Mannose 6-phosphate (R02630, EC 2.7.1.191). Catalysed by mannose PTS system EIIA component: BUPH_04150.
* D-Fructose <=> D-Fructose 1-phosphate. Protein N(pi)-phospho-L-histidine + D-Fructose <=> Protein histidine + D-Fructose 1-phosphate (R03232, EC 2.7.1.202). Catalysed by fructose PTS system EIIBC or EIIC component: BUPH_00837.
* alpha-D-Glucose <=> beta-D-Glucose (R01602, EC 5.1.3.3). Catalysed by aldose 1-epimerase: BUPH_01624, BUPH_02521, BUPH_03575.
* beta-D-Glucose <=> beta-D-Glucose 6-phosphate. ATP + beta-D-Glucose <=> ADP + beta-D-Glucose 6-phosphate (R01600, EC 2.7.1.2). Catalysed by glucokinase: BUPH_05402.
* beta-D-Glucose <=> beta-D-Glucose 6-phosphate. Polyphosphate + beta-D-Glucose <=> Polyphosphate + beta-D-Glucose 6-phosphate (R02187, EC 2.7.1.63). Catalysed by polyphosphate glucokinase: BUPH_01271.
* CTP <=> CMP. CTP + H2O <=> CMP + Diphosphate (R00515, EC 3.6.1.-). Catalysed by nucleoside triphosphate pyrophosphatase: BUPH_05207.
* CMP <=> Cytidine. CMP + H2O <=> Cytidine + Orthophosphate (R00511, EC 3.1.3.5). Catalysed by 5'-nucleotidase: BUPH_04246; 5'/3'-nucleotidase: BUPH_02272.
* Cytidine <=> Uridine. Cytidine + H2O <=> Uridine + Ammonia (R01878, EC 3.5.4.5). Catalysed by cytidine deaminase: BUPH_00799.
* Uracil <=> Cytosine. Cytosine + H2O <=> Uracil + Ammonia (R00974, EC 3.5.4.1). Catalysed by cytosine/creatinine deaminase: BUPH_02887.
* Cytidine <=> Cytosine. Cytidine + Orthophosphate <=> Cytosine + alpha-D-Ribose 1-phosphate (R02296, EC 2.4.2.2). Catalysed by purine/pyrimidine-nucleoside phosphorylase: BUPH_01538.
* CDP <=> CMP. ATP + CMP <=> ADP + CDP (R00512, EC 2.7.4.25). Catalysed by CMP/dCMP kinase: BUPH_03205.
* dCTP <=> dUTP. dCTP + H2O <=> dUTP + Ammonia (R02325, EC 3.5.4.13). Catalysed by dCTP deaminase: BUPH_05406.
* dUDP <=> dUMP. ATP + dUMP <=> ADP + dUDP (R02098, EC 2.7.4.9). Catalysed by dTMP kinase: BUPH_02191.
* D-Lysine <=> 6-Amino-2-oxohexanoate. D-Lysine + 2-Oxo acid <=> 6-Amino-2-oxohexanoate + D-Amino acid (R02851, EC 2.6.1.21). Catalysed by D-alanine transaminase: BUPH_04125.
* L-Pipecolate <=> Delta1-Piperideine-2-carboxylate. L-Pipecolate + NAD+ <=> Delta1-Piperideine-2-carboxylate + NADH + H+ (R02201, EC 1.5.1.1). Catalysed by 1-piperideine-2-carboxylate/1-pyrroline-2-carboxylate reductase [NAD(P)H]: BUPH_06129.
* L-Serine <=> D-Serine (R00589, EC 5.1.1.10). Catalysed by amino-acid racemase: BUPH_02888.
* D-Serine <=> Pyruvate. D-Serine <=> Pyruvate + Ammonia (R00221, EC 4.3.1.18). Catalysed by D-serine dehydratase: BUPH_04241, BUPH_08485.
* L-Serine <=> Dehydroalanine. L-Serine <=> Dehydroalanine + H2O (R00590, EC 4.3.1.17). Catalysed by L-serine dehydratase: BUPH_00016, BUPH_03828.
* L-Serine <=> 5,10-Methylenetetrahydromethanopterin. L-Serine + 5,6,7,8-Tetrahydromethanopterin <=> 5,10-Methylenetetrahydromethanopterin + Glycine + H2O (R09099, EC 2.1.2.1). Catalysed by glycine hydroxymethyltransferase: BUPH_00029, BUPH_04362.
* D-Glycerate <=> 2-Hydroxy-3-oxopropanoate. D-Glycerate + NAD+ <=> 2-Hydroxy-3-oxopropanoate + NADH + H+ (R01745, EC 1.1.1.60). Catalysed by 2-hydroxy-3-oxopropionate reductase: BUPH_02329, BUPH_06166.
* D-Glycerate <=> 2-Hydroxy-3-oxopropanoate. D-Glycerate + NADP+ <=> 2-Hydroxy-3-oxopropanoate + NADPH + H+ (R01747, EC 1.1.1.60). Catalysed by 2-hydroxy-3-oxopropionate reductase: BUPH_02329, BUPH_06166.
* N-Acetyl-D-glucosamine <=> N-Acetyl-alpha-D-glucosamine 1-phosphate. N-Acetyl-D-glucosamine + ATP <=> N-Acetyl-alpha-D-glucosamine 1-phosphate + ADP (R08968, EC 2.7.1.162, 2.7.1.-). Catalysed by N-acetylmuramate 1-kinase: BUPH_04276.
* Chitobiose <=> N-Acetyl-D-glucosamine. Chitobiose + H2O <=> 2 N-Acetyl-D-glucosamine (R00022, EC 3.2.1.52). Catalysed by beta-N-acetylhexosaminidase: BUPH_03105.
* Uroporphyrinogen I <=> Coproporphyrinogen I. Uroporphyrinogen I <=> Coproporphyrinogen I + 4 CO2 (R04972, EC 4.1.1.37). Catalysed by uroporphyrinogen decarboxylase: BUPH_03833.
* Protoporphyrin <=> Magnesium protoporphyrin. ATP + Protoporphyrin + Magnesium cation + H2O <=> ADP + Orthophosphate + Magnesium protoporphyrin + 2 H+ (R03877, EC 6.6.1.1). Catalysed by magnesium chelatase subunit I: BUPH_05988.
* Heme <=> Heme O. Heme + H2O + trans,trans-Farnesyl diphosphate <=> Heme O + Diphosphate (R07411, EC 2.5.1.141). Catalysed by heme o synthase: BUPH_04174.
* Heme O <=> Heme A. Heme O + H2O + 2 Acceptor <=> Heme A + 2 Reduced acceptor (R07412, EC 1.17.99.9). Catalysed by heme a synthase: BUPH_04173.
* L-Proline <=> 1-Pyrroline-2-carboxylate. L-Proline + NAD+ <=> 1-Pyrroline-2-carboxylate + NADH + H+ (R01246, EC 1.5.1.1). Catalysed by 1-piperideine-2-carboxylate/1-pyrroline-2-carboxylate reductase [NAD(P)H]: BUPH_06129.
* L-Proline <=> 1-Pyrroline-2-carboxylate. L-Proline + NADP+ <=> 1-Pyrroline-2-carboxylate + NADPH + H+ (R01249, EC 1.5.1.1). Catalysed by 1-piperideine-2-carboxylate/1-pyrroline-2-carboxylate reductase [NAD(P)H]: BUPH_06129.
* L-Proline <=> Hydroxyproline. L-Proline + 2-Oxoglutarate + Oxygen <=> Hydroxyproline + Succinate + CO2 (R01252, EC 1.14.11.2). Catalysed by prolyl 4-hydroxylase: BUPH_00288.
* Hydroxyproline <=> L-1-Pyrroline-3-hydroxy-5-carboxylate. Hydroxyproline + NAD+ <=> L-1-Pyrroline-3-hydroxy-5-carboxylate + NADH + H+ (R03291, EC 1.5.1.2). Catalysed by pyrroline-5-carboxylate reductase: BUPH_04316.
* Hydroxyproline <=> L-1-Pyrroline-3-hydroxy-5-carboxylate. Hydroxyproline + NADP+ <=> L-1-Pyrroline-3-hydroxy-5-carboxylate + NADPH + H+ (R03293, EC 1.5.1.2). Catalysed by pyrroline-5-carboxylate reductase: BUPH_04316.
* alpha-D-Ribose 1-phosphate <=> D-Ribose 5-phosphate (R01057, EC 5.4.2.2). Catalysed by phosphomannomutase / phosphoglucomutase: BUPH_05523.
* UMP <=> UTP. UTP + H2O <=> UMP + Diphosphate (R00662, EC 3.6.1.-). Catalysed by nucleoside triphosphate pyrophosphatase: BUPH_05207; UTP pyrophosphatase: BUPH_02917.
* UMP <=> Uridine. UMP + H2O <=> Uridine + Orthophosphate (R00963, EC 3.1.3.5). Catalysed by 5'-nucleotidase: BUPH_04246; 5'/3'-nucleotidase: BUPH_02272.
* UMP <=> Uracil. UMP + Diphosphate <=> Uracil + 5-Phospho-alpha-D-ribose 1-diphosphate (R00966, EC 2.4.2.9). Catalysed by uracil phosphoribosyltransferase: BUPH_05200; pyrimidine operon attenuation protein / uracil phosphoribosyltransferase: BUPH_04539.
* Thiamin diphosphate <=> Thiamin monophosphate. Thiamin diphosphate + H2O <=> Thiamin monophosphate + Orthophosphate (R00615, EC 3.6.1.-). Catalysed by ribosome biogenesis GTPase / thiamine phosphate phosphatase: BUPH_03172.
* Thiamin diphosphate <=> Thiamin triphosphate. Thiamin diphosphate + ADP <=> Thiamin triphosphate + AMP (R11319, EC 2.7.4.3). Catalysed by adenylate kinase: BUPH_03377.
* 1-Phosphatidyl-D-myo-inositol <=> Inositol 1-phosphate. 1-Phosphatidyl-D-myo-inositol + H2O <=> Inositol 1-phosphate + 1,2-Diacyl-sn-glycerol (R03332, EC 3.1.4.3). Catalysed by phospholipase C: BUPH_00650, BUPH_00997, BUPH_01137, BUPH_01276, BUPH_02974.
* Inositol 1-phosphate <=> myo-Inositol. Inositol 1-phosphate + H2O <=> myo-Inositol + Orthophosphate (R01185, EC 3.1.3.25). Catalysed by myo-inositol-1(or 4)-monophosphatase: BUPH_02805.
* myo-Inositol <=> 2,4,6/3,5-Pentahydroxycyclohexanone. myo-Inositol + NAD+ <=> 2,4,6/3,5-Pentahydroxycyclohexanone + NADH + H+ (R01183, EC 1.1.1.18). Catalysed by myo-inositol 2-dehydrogenase / D-chiro-inositol 1-dehydrogenase: BUPH_03025, BUPH_03026.
* 2,4,6/3,5-Pentahydroxycyclohexanone <=> 3D-3,5/4-Trihydroxycyclohexane-1,2-dione. 2,4,6/3,5-Pentahydroxycyclohexanone <=> 3D-3,5/4-Trihydroxycyclohexane-1,2-dione + H2O (R02782, EC 4.2.1.44). Catalysed by inosose dehydratase: BUPH_03033.
* 3D-3,5/4-Trihydroxycyclohexane-1,2-dione <=> 5-Deoxy-D-glucuronate. 3D-3,5/4-Trihydroxycyclohexane-1,2-dione + H2O <=> 5-Deoxy-D-glucuronate (R08603, EC 3.7.1.22). Catalysed by 3D-(3,5/4)-trihydroxycyclohexane-1,2-dione acylhydrolase (decyclizing): BUPH_03032.
* 5-Deoxy-D-glucuronate <=> 2-Deoxy-5-keto-D-gluconic acid (R08503, EC 5.3.1.30). Catalysed by 5-deoxy-glucuronate isomerase: BUPH_03034.
* Menaquinone <=> Menaquinol. Menaquinone + H+ + NADH <=> Menaquinol + NAD+ (R02964, EC 1.6.5.2). Catalysed by NAD(P)H dehydrogenase (quinone): BUPH_05798; NAD(P)H dehydrogenase (quinone): BUPH_03008; NAD(P)H dehydrogenase (quinone): BUPH_01689, BUPH_06027, BUPH_08221.
* 4-Hydroxybenzoate <=> 4-Hydroxybenzaldehyde. 4-Hydroxybenzaldehyde + NAD+ + H2O <=> 4-Hydroxybenzoate + NADH + H+ (R01293, EC 1.2.1.28). Catalysed by benzaldehyde dehydrogenase (NAD): BUPH_00936, BUPH_00946, BUPH_00964.
* 4-Hydroxybenzaldehyde <=> 4-Cresol. 4-Cresol + 4 Oxidized azurin + H2O <=> 4-Hydroxybenzaldehyde + 4 Reduced azurin + 4 H+ (R02675, EC 1.17.9.1). Catalysed by 4-cresol dehydrogenase (hydroxylating) flavoprotein subunit: BUPH_01934.
* 3,4-Dihydroxybenzoate <=> 4-Carboxy-2-hydroxymuconate semialdehyde. 3,4-Dihydroxybenzoate + Oxygen <=> 4-Carboxy-2-hydroxymuconate semialdehyde (R01632, EC 1.13.11.8). Catalysed by protocatechuate 4,5-dioxygenase, alpha chain: ligA (BUPH_06639); protocatechuate 4,5-dioxygenase, beta chain: BUPH_02687.
* 4-Hydroxybenzoate <=> 3,4-Dihydroxybenzoate. 4-Hydroxybenzoate + Oxygen + NADPH + H+ <=> 3,4-Dihydroxybenzoate + NADP+ + H2O (R01298, EC 1.14.13.2). Catalysed by p-hydroxybenzoate 3-monooxygenase: BUPH_02062.
* 2-Polyprenyl-6-methoxyphenol <=> 2-Polyprenyl-6-methoxy-1,4-benzoquinone. 2-Polyprenyl-6-methoxyphenol + Oxygen <=> 2-Polyprenyl-6-methoxy-1,4-benzoquinone + H2O (R08773, EC 1.14.13.-). Catalysed by 2-octaprenyl-6-methoxyphenol hydroxylase: BUPH_03510.
* 2-Polyprenyl-6-methoxy-1,4-benzoquinone <=> 2-Polyprenyl-3-methyl-6-methoxy-1,4-benzoquinone. 2-Polyprenyl-6-methoxy-1,4-benzoquinone + S-Adenosyl-L-methionine <=> 2-Polyprenyl-3-methyl-6-methoxy-1,4-benzoquinone + S-Adenosyl-L-homocysteine (R08774). Catalysed by demethylmenaquinone methyltransferase / 2-methoxy-6-polyprenyl-1,4-benzoquinol methylase: BUPH_04255.
* 2-Polyprenyl-3-methyl-6-methoxy-1,4-benzoquinone <=> 2-Polyprenyl-3-methyl-5-hydroxy-6-methoxy-1,4-benzoquinone. 2-Polyprenyl-3-methyl-6-methoxy-1,4-benzoquinone + Reduced acceptor + Oxygen <=> 2-Polyprenyl-3-methyl-5-hydroxy-6-methoxy-1,4-benzoquinone + Acceptor + H2O (R08775, EC 1.14.13.-). Catalysed by 3-demethoxyubiquinol 3-hydroxylase: BUPH_03647.
* Links Ubiquinol and Ubiquinone. 2 Ubiquinol + Oxygen + 4 H+ <=> 2 Ubiquinone + 2 H2O + 4 H+ (R11325, EC 7.1.1.7). Catalysed by cytochrome bd ubiquinol oxidase subunit I: BUPH_05706, BUPH_06171; cytochrome bd ubiquinol oxidase subunit II: BUPH_05707, BUPH_06172.
* Links Ubiquinol and Ubiquinone. 2 Ubiquinol + Oxygen + 8 H+ <=> 2 Ubiquinone + 2 H2O + 8 H+ (R11335, EC 7.1.1.3). Catalysed by cytochrome o ubiquinol oxidase subunit II: BUPH_05652; cytochrome o ubiquinol oxidase subunit I: BUPH_05651.
* meso-2,6-Diaminoheptanedioate <=> UDP-N-acetylmuramoyl-L-alanyl-gamma-D-glutamyl-meso-2,6-diaminopimelate. ATP + UDP-N-acetylmuramoyl-L-alanyl-D-glutamate + meso-2,6-Diaminoheptanedioate <=> ADP + Orthophosphate + UDP-N-acetylmuramoyl-L-alanyl-gamma-D-glutamyl-meso-2,6-diaminopimelate (R02788, EC 6.3.2.13). Catalysed by UDP-N-acetylmuramoyl-L-alanyl-D-glutamate--2,6-diaminopimelate ligase: BUPH_03642.
* UDP-N-acetylmuramoyl-L-alanyl-gamma-D-glutamyl-meso-2,6-diaminopimelate <=> UDP-N-acetylmuramoyl-L-alanyl-D-glutamyl-6-carboxy-L-lysyl-D-alanyl-D-alanine. ATP + UDP-N-acetylmuramoyl-L-alanyl-gamma-D-glutamyl-meso-2,6-diaminopimelate + D-Alanyl-D-alanine <=> ADP + Orthophosphate + UDP-N-acetylmuramoyl-L-alanyl-D-glutamyl-6-carboxy-L-lysyl-D-alanyl-D-alanine (R04617, EC 6.3.2.10). Catalysed by UDP-N-acetylmuramoyl-tripeptide--D-alanyl-D-alanine ligase: BUPH_03641.
* UDP-N-acetylmuramoyl-L-alanyl-D-glutamyl-6-carboxy-L-lysyl-D-alanyl-D-alanine <=> Undecaprenyl-diphospho-N-acetylmuramoyl-L-alanyl-D-glutamyl-meso-2,6-diaminopimeloyl-D-alanyl-D-alanine. UDP-N-acetylmuramoyl-L-alanyl-D-glutamyl-6-carboxy-L-lysyl-D-alanyl-D-alanine + di-trans,poly-cis-Undecaprenyl phosphate <=> UMP + Undecaprenyl-diphospho-N-acetylmuramoyl-L-alanyl-D-glutamyl-meso-2,6-diaminopimeloyl-D-alanyl-D-alanine (R05630, EC 2.7.8.13). Catalysed by phospho-N-acetylmuramoyl-pentapeptide-transferase: BUPH_03640.
* Undecaprenyl-diphospho-N-acetylmuramoyl-L-alanyl-D-glutamyl-meso-2,6-diaminopimeloyl-D-alanyl-D-alanine <=> Undecaprenyl-diphospho-N-acetylmuramoyl-(N-acetylglucosamine)-L-alanyl-D-glutamyl-meso-2,6-diaminopimeloyl-D-alanyl-D-alanine. Undecaprenyl-diphospho-N-acetylmuramoyl-L-alanyl-D-glutamyl-meso-2,6-diaminopimeloyl-D-alanyl-D-alanine + UDP-N-acetyl-alpha-D-glucosamine <=> Undecaprenyl-diphospho-N-acetylmuramoyl-(N-acetylglucosamine)-L-alanyl-D-glutamyl-meso-2,6-diaminopimeloyl-D-alanyl-D-alanine + UDP (R05032, EC 2.4.1.227). Catalysed by UDP-N-acetylglucosamine--N-acetylmuramyl-(pentapeptide) pyrophosphoryl-undecaprenol N-acetylglucosamine transferase: murG (BUPH_03637).
* Sucrose <=> D-Glucose + D-Fructose. Sucrose + H2O <=> D-Fructose + D-Glucose (R00801, EC 3.2.1.20). Catalysed by alpha-glucosidase: BUPH_00180, BUPH_02785.
* alpha,alpha-Trehalose <=> D-Glucose. alpha,alpha-Trehalose + H2O <=> 2 D-Glucose (R00010, EC 3.2.1.28). Catalysed by alpha,alpha-trehalase: BUPH_00248, BUPH_00275.
* UDP-glucose <=> alpha,alpha'-Trehalose 6-phosphate. UDP-glucose + alpha-D-Glucose 6-phosphate <=> UDP + alpha,alpha'-Trehalose 6-phosphate (R02737, EC 2.4.1.15). Catalysed by trehalose 6-phosphate synthase: BUPH_02184, BUPH_03093, BUPH_05306.
* alpha,alpha'-Trehalose 6-phosphate <=> alpha,alpha-Trehalose. alpha,alpha'-Trehalose 6-phosphate + H2O <=> alpha,alpha-Trehalose + Orthophosphate (R02778, EC 3.1.3.12). Catalysed by trehalose 6-phosphate phosphatase: BUPH_03094.
* UDP-glucose <=> Cellulose. UDP-glucose + Cellulose <=> UDP + Cellulose (R02889, EC 2.4.1.12). Catalysed by cellulose synthase (UDP-forming): BUPH_05758.
* D-Glucuronolactone <=> D-Glucarate. D-Glucuronolactone + NAD+ + 2 H2O <=> D-Glucarate + NADH + H+ (R02957, EC 1.2.1.3). Catalysed by aldehyde dehydrogenase (NAD+): BUPH_01212, BUPH_01984, BUPH_02090, BUPH_02469, BUPH_02682, BUPH_04480, BUPH_04506, BUPH_04697, BUPH_05335, BUPH_05837, BUPH_05890, BUPH_05936.
* D-Glucarate <=> 5-Dehydro-4-deoxy-D-glucarate. D-Glucarate <=> 5-Dehydro-4-deoxy-D-glucarate + H2O (R02752, EC 4.2.1.40). Catalysed by glucarate dehydratase: BUPH_01112.
* 5-Dehydro-4-deoxy-D-glucarate <=> 2,5-Dioxopentanoate. 5-Dehydro-4-deoxy-D-glucarate <=> 2,5-Dioxopentanoate + H2O + CO2 (R02279, EC 4.2.1.41). Catalysed by 5-dehydro-4-deoxyglucarate dehydratase: BUPH_01111, BUPH_06161.
* 2,5-Dioxopentanoate <=> 2-Oxoglutarate. 2,5-Dioxopentanoate + NAD+ + H2O <=> 2-Oxoglutarate + NADH + H+ (R11768, EC 1.2.1.-). Catalysed by alpha-ketoglutaric semialdehyde dehydrogenase: BUPH_03901, BUPH_05107.
* 5-Dehydro-4-deoxy-D-glucarate <=> 2-Hydroxy-3-oxopropanoate. 5-Dehydro-4-deoxy-D-glucarate <=> Pyruvate + 2-Hydroxy-3-oxopropanoate (R02754, EC 4.1.2.20). Catalysed by 2-dehydro-3-deoxyglucarate aldolase: BUPH_03967, BUPH_06165.
* D-Glucarate <=> 2-Dehydro-3-deoxy-D-glucarate. D-Glucarate <=> 2-Dehydro-3-deoxy-D-glucarate + H2O (R08056, EC 4.2.1.40). Catalysed by glucarate dehydratase: BUPH_01112.
* 2-Dehydro-3-deoxy-L-arabinonate <=> 2,5-Dioxopentanoate. 2-Dehydro-3-deoxy-L-arabinonate <=> 2,5-Dioxopentanoate + H2O (R02278, EC 4.2.1.43). Catalysed by 2-keto-3-deoxy-L-arabinonate dehydratase: BUPH_00687.
* L-Arabinono-1,4-lactone <=> L-Arabinonate. L-Arabinono-1,4-lactone + H2O <=> L-Arabinonate (R02526, EC 3.1.1.15). Catalysed by L-arabinonolactonase: BUPH_03576.
* L-Arabinonate <=> 2-Dehydro-3-deoxy-L-arabinonate. L-Arabinonate <=> 2-Dehydro-3-deoxy-L-arabinonate + H2O (R02522, EC 4.2.1.25). Catalysed by L-arabonate dehydrase: BUPH_03905.
* Toluate <=> cis-1,2-Dihydroxy-4-methylcyclohexa-3,5-diene-1-carboxylate. Toluate + Oxygen + NADPH + H+ <=> cis-1,2-Dihydroxy-4-methylcyclohexa-3,5-diene-1-carboxylate + NADP+ (R05291, EC 1.14.12.-). Catalysed by benzoate/toluate 1,2-dioxygenase subunit alpha: BUPH_01848; benzoate/toluate 1,2-dioxygenase subunit beta: BUPH_01849; benzoate/toluate 1,2-dioxygenase reductase component: BUPH_01850.
* cis-1,2-Dihydroxy-4-methylcyclohexa-3,5-diene-1-carboxylate <=> 4-Methylcatechol. cis-1,2-Dihydroxy-4-methylcyclohexa-3,5-diene-1-carboxylate + NADP+ <=> 4-Methylcatechol + CO2 + NADPH + H+ (R05293, EC 1.3.1.67). Catalysed by dihydroxycyclohexadiene carboxylate dehydrogenase: BUPH_01851.
* Indole-3-acetaldehyde <=> Indole-3-acetate. Indole-3-acetaldehyde + NAD+ + H2O <=> Indole-3-acetate + NADH + H+ (R02678, EC 1.2.1.3). Catalysed by aldehyde dehydrogenase (NAD+): BUPH_01212, BUPH_01984, BUPH_02090, BUPH_02469, BUPH_02682, BUPH_04480, BUPH_04506, BUPH_04697, BUPH_05335, BUPH_05837, BUPH_05890, BUPH_05936.
* L-Tryptophan <=> (Indol-3-yl)acetamide. L-Tryptophan + Oxygen <=> (Indol-3-yl)acetamide + CO2 + H2O (R00679, EC 1.13.12.3). Catalysed by tryptophan 2-monooxygenase: BUPH_04753.
* (Indol-3-yl)acetamide <=> Indole-3-acetate. (Indol-3-yl)acetamide + H2O <=> Indole-3-acetate + Ammonia (R03096, EC 3.5.1.4, 3.5.1.-). Catalysed by amidase: BUPH_00752, BUPH_04023; indoleacetamide hydrolase: BUPH_00455, BUPH_04754.
* (Indol-3-yl)acetamide <=> 3-Indoleacetonitrile. (Indol-3-yl)acetamide <=> 3-Indoleacetonitrile + H2O (R04020, EC 4.2.1.84). Catalysed by nitrile hydratase subunit alpha: BUPH_01711; nitrile hydratase subunit beta: BUPH_08137.
* 3-Indoleacetonitrile <=> Indole-3-acetate. 3-Indoleacetonitrile + 2 H2O <=> Indole-3-acetate + Ammonia (R03093, EC 3.5.5.1). Catalysed by nitrilase: BUPH_01858.
* Benzoyl-CoA <=> Benzoate. ATP + Benzoate + CoA <=> AMP + Diphosphate + Benzoyl-CoA (R01422, EC 6.2.1.25). Catalysed by benzoate-CoA ligase: BUPH_02971.
* 4-Hydroxybenzoyl-CoA <=> 4-Hydroxybenzoate. 4-Hydroxybenzoyl-CoA + H2O <=> 4-Hydroxybenzoate + CoA (R01301, EC 3.1.2.23). Catalysed by 4-hydroxybenzoyl-CoA thioesterase: BUPH_01242.
* Phenylacetyl-CoA <=> Phenylacetic acid. Phenylacetyl-CoA + H2O <=> Phenylacetic acid + CoA (R09840, EC 3.1.2.-). Catalysed by acyl-CoA thioesterase: BUPH_06223.
* 3-Oxoadipyl-CoA <=> 3-Oxoadipate. Succinyl-CoA + 3-Oxoadipate <=> Succinate + 3-Oxoadipyl-CoA (R02990, EC 2.8.3.6). Catalysed by 3-oxoadipate CoA-transferase, alpha subunit: BUPH_00879; 3-oxoadipate CoA-transferase, beta subunit: BUPH_00878.
* 3-Oxoadipate <=> 2-Maleylacetate. 3-Oxoadipate + NAD+ <=> 2-Maleylacetate + NADH + H+ (R02988, EC 1.3.1.32). Catalysed by maleylacetate reductase: BUPH_02468, BUPH_06040.
* 3-Oxoadipate <=> 2-Maleylacetate. 3-Oxoadipate + NADP+ <=> 2-Maleylacetate + NADPH + H+ (R02989, EC 1.3.1.32). Catalysed by maleylacetate reductase: BUPH_02468, BUPH_06040.
* 3,4-Dihydroxyphenylacetaldehyde <=> 3,4-Dihydroxyphenylacetate. 3,4-Dihydroxyphenylacetaldehyde + NAD+ + H2O <=> 3,4-Dihydroxyphenylacetate + NADH + H+ (R03300, EC 1.2.1.39). Catalysed by phenylacetaldehyde dehydrogenase: BUPH_05343.
* L-Formylkynurenine <=> Formylanthranilate. L-Formylkynurenine + H2O <=> Formylanthranilate + L-Alanine (R03936, EC 3.7.1.3). Catalysed by kynureninase: BUPH_01854, BUPH_03406, BUPH_05660.
* Formylanthranilate <=> Anthranilate. Formylanthranilate + H2O <=> Formate + Anthranilate (R00988, EC 3.5.1.9). Catalysed by arylformamidase: BUPH_03405.
* Anthranilate <=> L-Kynurenine. L-Kynurenine + H2O <=> Anthranilate + L-Alanine (R00987, EC 3.7.1.3). Catalysed by kynureninase: BUPH_01854, BUPH_03406, BUPH_05660.
* 3-Hydroxyanthranilate <=> Cinnavalininate. 2 3-Hydroxyanthranilate + 4 Oxygen <=> Cinnavalininate + 2 Superoxide + 2 Hydrogen peroxide + 2 H+ (R02670, EC 1.11.1.6). Catalysed by catalase: BUPH_04313.
* Nicotinate D-ribonucleotide <=> Nicotinate. Nicotinate D-ribonucleotide + Diphosphate + ADP + Orthophosphate <=> Nicotinate + 5-Phospho-alpha-D-ribose 1-diphosphate + ATP + H2O + H+ (R01724, EC 6.3.4.21). Catalysed by nicotinate phosphoribosyltransferase: BUPH_03141.
* Nicotinate D-ribonucleotide <=> Nicotinate D-ribonucleoside. Nicotinate D-ribonucleotide + H2O <=> Nicotinate D-ribonucleoside + Orthophosphate (R03346, EC 3.1.3.5). Catalysed by 5'-nucleotidase: BUPH_04246; 5'/3'-nucleotidase: BUPH_02272.
* NAD+ <=> NADP+. ATP + NAD+ <=> ADP + NADP+ (R00104, EC 2.7.1.23). Catalysed by NAD+ kinase: BUPH_04334.
* NAD+ <=> NADP+. NADPH + NAD+ + H+ <=> NADP+ + NADH + H+ (R13176, EC 7.1.1.1). Catalysed by proton-translocating NAD(P)+ transhydrogenase subunit alpha: BUPH_04292, BUPH_04293; proton-translocating NAD(P)+ transhydrogenase subunit beta: BUPH_04294, BUPH_05895.
* dGDP <=> dGTP. dGTP + Pyruvate <=> dGDP + Phosphoenolpyruvate (R01858, EC 2.7.1.40). Catalysed by pyruvate kinase: BUPH_03452, BUPH_06434.
* dGDP <=> dGMP. ATP + dGMP <=> ADP + dGDP (R02090, EC 2.7.4.8). Catalysed by guanylate kinase: BUPH_03281.
* dCDP <=> dCMP. ATP + dCMP <=> ADP + dCDP (R01665, EC 2.7.4.25). Catalysed by CMP/dCMP kinase: BUPH_03205.
* L-Alanine <=> Pyruvate. L-Alanine + NAD+ + H2O <=> Pyruvate + Ammonia + NADH + H+ (R00396, EC 1.4.1.1). Catalysed by alanine dehydrogenase: BUPH_05671.
* L-Alanine <=> L-Aspartate. L-Aspartate <=> L-Alanine + CO2 (R00397, EC 4.1.1.12). Catalysed by aspartate 4-decarboxylase: BUPH_04382.
* L-Alanine <=> D-Alanine (R00401, EC 5.1.1.1). Catalysed by alanine racemase: BUPH_02757.
* (1R,6S)-1,6-Dihydroxycyclohexa-2,4-diene-1-carboxylate <=> Benzoate. Benzoate + NADPH + H+ + Oxygen <=> (1R,6S)-1,6-Dihydroxycyclohexa-2,4-diene-1-carboxylate + NADP+ (R05622, EC 1.14.12.10). Catalysed by benzoate/toluate 1,2-dioxygenase subunit alpha: BUPH_01848; benzoate/toluate 1,2-dioxygenase subunit beta: BUPH_01849; benzoate/toluate 1,2-dioxygenase reductase component: BUPH_01850.
* Formylmethanofuran <=> Formate. Formylmethanofuran + H2O <=> Formate + Methanofuran (R08060, EC 1.2.7.12). Catalysed by formylmethanofuran dehydrogenase subunit A: BUPH_00556; formylmethanofuran dehydrogenase subunit B: BUPH_00555; formylmethanofuran dehydrogenase subunit C: BUPH_00558.
* Formate <=> CO2. Formate + NAD+ <=> H+ + CO2 + NADH (R00519, EC 1.17.1.9). Catalysed by formate dehydrogenase major subunit: BUPH_03225; formate dehydrogenase iron-sulfur subunit: BUPH_03224; formate dehydrogenase subunit delta: BUPH_03226; formate dehydrogenase subunit gamma: BUPH_03223.
* Formyl-CoA + Oxalate <=> Oxalyl-CoA + Formate. Formyl-CoA + Oxalate <=> Formate + Oxalyl-CoA (R07290, EC 2.8.3.16). Catalysed by formyl-CoA transferase: BUPH_05898.
* 5,10-Methenyltetrahydromethanopterin <=> 5,10-Methylenetetrahydromethanopterin. 5,10-Methylenetetrahydromethanopterin + NADP+ <=> 5,10-Methenyltetrahydromethanopterin + NADPH (R08059, EC 1.5.1.-). Catalysed by methylene-tetrahydromethanopterin dehydrogenase: BUPH_00530.
* 4-Guanidinobutanamide <=> 4-Guanidinobutanoate. 4-Guanidinobutanamide + H2O <=> 4-Guanidinobutanoate + Ammonia (R03180, EC 3.5.1.4). Catalysed by amidase: BUPH_00752, BUPH_04023.
* 4-Guanidinobutanoate <=> 4-Aminobutanoate. 4-Guanidinobutanoate + H2O <=> 4-Aminobutanoate + Urea (R01990, EC 3.5.3.7). Catalysed by guanidinobutyrase: BUPH_05387.
* L-Arginine <=> D-Arginine (R00567, EC 5.1.1.10). Catalysed by amino-acid racemase: BUPH_02888.
* D-Arginine <=> 5-Guanidino-2-oxopentanoate. D-Arginine + 2-Oxo acid <=> 5-Guanidino-2-oxopentanoate + D-Amino acid (R02924, EC 2.6.1.21). Catalysed by D-alanine transaminase: BUPH_04125.
* L-Arginine <=> 5-Guanidino-2-oxopentanoate. L-Arginine + Pyruvate <=> 5-Guanidino-2-oxopentanoate + L-Alanine (R08197, EC 2.6.1.84). Catalysed by arginine:pyruvate transaminase: BUPH_00300.
* L-Arginine <=> Octopine. Octopine + H2O + Acceptor <=> L-Arginine + Pyruvate + Reduced acceptor (R12707). Catalysed by octopine oxidase subunit A: BUPH_00489; octopine oxidase subunit B: BUPH_00487.
* Indole <=> L-Tryptophan. L-Serine + Indole <=> L-Tryptophan + H2O (R00674, EC 4.2.1.20). Catalysed by tryptophan synthase alpha chain: BUPH_01473; tryptophan synthase beta chain: BUPH_01471.

This pathway is Metabolic pathways - Paraburkholderia phenoliruptrix.
KEGG pathway bpx01100
